One subsystem of AGORA 1.03 Actinomyces urogenitalis DSM 15434, a genome-scale metabolic model of Actinomyces urogenitalis DSM 15434: 28 reactions and 17 genes.

- dihydrolipoamide + Isovaleryl-CoA <=> S-(2-Methylbutanoyl)-dihydrolipoamide + Coenzyme A in the cytosol. 3-methylbutanoyl-CoA:enzyme N6-(dihydrolipoyl)lysine, encoded by g.1979.peg.1143.
- 2-methylbutanoyl-CoA(4-) + dihydrolipoamide <=> S-(2-Methylbutanoyl)-dihydrolipoamide + Coenzyme A in the cytosol. (S)-2-methylbutanoyl-CoA:enzyme N6-(dihydrolipoyl)lysine S-(2-methylbutanoyl)transferase, encoded by g.1979.peg.1143.
- (R)-2,3-Dihydroxy-3-methylbutanoate => 3-methyl-2-oxobutanoate + Water in the cytosol. dihydroxy-acid dehydratase (2,3-dihydroxy-3-methylbutanoate) (EC 4.2.1.9), encoded by 525246.3.peg.1434.
- 3-Carboxy-3-hydroxy-4-methylpentanoate + Coenzyme A + proton <=> 3-methyl-2-oxobutanoate + Acetyl-CoA + Water in the cytosol. 3-methyl-2-oxobutanoate synthase, encoded by 525246.3.peg.1627.
- 3-methyl-2-oxobutanoate + Coenzyme A + Nicotinamide adenine dinucleotide => carbon dioxide + isobutyryl-CoA(4-) + Nicotinamide adenine dinucleotide - reduced in the cytosol. 2-oxoisovalerate dehydrogenase (acylating; 3-methyl-2-oxobutanoate) (EC 1.2.1.25), no gene assigned.
- dihydrolipoamide + isobutyryl-CoA(4-) <=> S-(2-Methylpropanoyl)-dihydrolipoamide + Coenzyme A in the cytosol. 2-methylpropanoyl-coa[c]:enzyme N6-(dihydrolipoyl)lysine, encoded by g.1979.peg.1143.
- 2-Oxoglutarate + L-valine <=> 3-methyl-2-oxobutanoate + L-glutamate(1-) in the cytosol. Valine Transaminase (EC 2.6.1.42, 2.6.1.6), encoded by 525246.3.peg.1587.
- 2-Oxoglutarate + L-isoleucine <=> 3-methyl-2-oxopentanoate + L-glutamate(1-) in the cytosol. Isoleucine Transaminase (EC 2.6.1.42), encoded by 525246.3.peg.1587.
- 3-methyl-2-oxopentanoate + Coenzyme A + Nicotinamide adenine dinucleotide => 2-methylbutanoyl-CoA(4-) + carbon dioxide + Nicotinamide adenine dinucleotide - reduced in the cytosol. 2-oxoisovalerate dehydrogenase (acylating; 3-methyl-2-oxopentanoate) (EC 1.2.1, 1.2.1.25), encoded by unknown gene.
- 2-Oxoglutarate + L-leucine <=> 4-methyl-2-oxopentanoate + L-glutamate(1-) in the cytosol. Leucine Transaminase (EC 2.6.1.42, 2.6.1.6, 2.6.1.67), encoded by 525246.3.peg.1587.
- Acetyl-CoA + Water + pyruvate => (R)-2-Methylmalate + Coenzyme A + proton in the cytosol. citramalate synthase, encoded by 525246.3.peg.1588.
- 3-Carboxy-2-hydroxy-4-methylpentanoate + Nicotinamide adenine dinucleotide <=> 3-Carboxy-4-methyl-2-oxopentanoate + proton + Nicotinamide adenine dinucleotide - reduced in the cytosol. 3-isopropylmalate dehydrogenase (EC 1.1.1.85), encoded by 525246.3.peg.1586.
- 3-Carboxy-4-methyl-2-oxopentanoate + proton => 4-methyl-2-oxopentanoate + carbon dioxide in the cytosol. 2-Oxo-4-methyl-3-carboxypentanoate decarboxylation (EC 1.1.1.85), encoded by g.1979.peg.289.
- 3-Carboxy-2-hydroxy-4-methylpentanoate <=> 2-Isopropylmaleate + Water in the cytosol. 3-isopropylmalate dehydratase (EC 4.2.1.33), encoded by 525246.3.peg.2084 or 525246.3.peg.2085.
- 2-Isopropylmaleate + Water <=> 3-Carboxy-3-hydroxy-4-methylpentanoate in the cytosol. 2-isopropylmalate hydratase (EC 4.2.1.33), encoded by g.1979.peg.1963 or g.1979.peg.1648 or (g.1979.peg.1648 and g.1979.peg.1963).
- (R)-2,3-Dihydroxy-3-methylbutanoate + Nicotinamide adenine dinucleotide phosphate <=> (S)-2-Acetolactate + proton + Nicotinamide adenine dinucleotide phosphate - reduced in the cytosol. ketol-acid reductoisomerase (2,3-dihydroxy-3-methylbutanoate) (EC 1.1.1.383, 1.1.1.86), encoded by 525246.3.peg.1585.
- (S)-2-Acetolactate + Thiamine diphosphate <=> Hydroxy ethyl Thiamin diphosphate + pyruvate in the cytosol. 2-Acetolactate pyruvate-lyase (carboxylating) (EC 2.2.1.6), encoded by 525246.3.peg.1583 or 525246.3.peg.1584.
- 2-Oxobutanoate + Hydroxy ethyl Thiamin diphosphate <=> (S)-2-Aceto-2-hydroxybutanoate + Thiamine diphosphate in the cytosol. (S)-2-Aceto-2-hydroxybutanoate pyruvate-lyase (carboxylating), encoded by 525246.3.peg.1583 or 525246.3.peg.1584.
- (S)-2-Aceto-2-hydroxybutanoate <=> (R)-3-Hydroxy-3-methyl-2-oxopentanoate in the cytosol. (S)-2-Aceto-2-hydroxybutanoate isomerase, encoded by g.1979.peg.272 or g.1979.peg.272.
- (R)-2,3-Dihydroxy-3-methylpentanoate + Nicotinamide adenine dinucleotide phosphate <=> (R)-3-Hydroxy-3-methyl-2-oxopentanoate + proton + Nicotinamide adenine dinucleotide phosphate - reduced in the cytosol. (R)-2,3-Dihydroxy-3-methylpentanoate:NADP+ oxidoreductase, encoded by g.1979.peg.272 or g.1979.peg.272.
- (S)-2-Aceto-2-hydroxybutanoate + proton + Nicotinamide adenine dinucleotide phosphate - reduced <=> (R)-2,3-Dihydroxy-3-methylpentanoate + Nicotinamide adenine dinucleotide phosphate in the cytosol. ketol-acid reductoisomerase (2-Acetolactate) (EC 1.1.1.86), encoded by 525246.3.peg.1585.
- (R)-2,3-Dihydroxy-3-methylpentanoate => 3-methyl-2-oxopentanoate + Water in the cytosol. Dihydroxy-acid dehydratase (2,3-dihydroxy-3-methylpentanoate) (EC 4.2.1.9), encoded by 525246.3.peg.1434.
- proton + pyruvate + Thiamine diphosphate => carbon dioxide + Hydroxy ethyl Thiamin diphosphate in the cytosol. pyruvatethiamin diphosphate acetaldehydetransferase, encoded by 525246.3.peg.1583 or 525246.3.peg.1584.
- S-Acetyldihydrolipoamide + Thiamine diphosphate => Hydroxy ethyl Thiamin diphosphate + lipoamide in the cytosol. Lipoamide synthase, encoded by g.1979.peg.1230.
- (S)-2-Acetolactate <=> 2-Oxo-3-hydroxyisovalerate in the cytosol. (S)-2-Acetolactate isomerase, encoded by g.1979.peg.272.
- (R)-2,3-Dihydroxy-3-methylbutanoate + Nicotinamide adenine dinucleotide phosphate <=> 2-Oxo-3-hydroxyisovalerate + proton + Nicotinamide adenine dinucleotide phosphate - reduced in the cytosol. ketol-acid reductoisomerase (2,3-dihydroxy-3-methylbutanoate), encoded by 525246.3.peg.1585.
- 2-methyl-3-oxopropanoate + Coenzyme A + Nicotinamide adenine dinucleotide => carbon dioxide + Nicotinamide adenine dinucleotide - reduced + Propanoyl-CoA in the cytosol. methylmalonate-semialdehyde dehydrogenase (EC 1.2.1.27), encoded by g.1979.peg.1244.
- Coenzyme A + 3-oxopropanoate + Nicotinamide adenine dinucleotide => Acetyl-CoA + carbon dioxide + Nicotinamide adenine dinucleotide - reduced in the cytosol. methylmalonate-semialdehyde dehydrogenase (malonic semialdehyde) (EC 1.2.1, 1.2.1.18, 1.2.1.27), encoded by g.1979.peg.1244.

Subsystem: Valine, leucine, and isoleucine metabolism